One subsystem of EMBL GEMs Desulfovibrio desulfuricans subsp desulfuricans DSM 642, a genome-scale metabolic model of Desulfovibrio desulfuricans subsp desulfuricans DSM 642: 63 reactions and 2 genes.
The model file names no subsystems; reactions are grouped by the subsystem or pathway that their identifiers have in BiGG, VMH, KEGG or MetaCyc, so a group may be only a fragment of its pathway.

1. LalaDgluMdap (tripeptide) transport via diffusion (extracellular to periplasm)
   L-alanine-D-glutamate-meso-2,6-diaminoheptanedioate [extracellular space] <-> L-alanine-D-glutamate-meso-2,6-diaminoheptanedioate [periplasm]

2. 5-Dehydro-D-gluconate transport via diffusion (extracellular to periplasm)
   5-Dehydro-D-gluconate [extracellular space] <-> 5-Dehydro-D-gluconate [periplasm]

3. Acetate transport via diffusion (extracellular to periplasm)
   Acetate [extracellular space] <-> Acetate [periplasm]
   Genes: J8J02_RS02400 or pal

4. Adenine transport via diffusion (extracellular to periplasm)
   Adenine [extracellular space] <-> Adenine [periplasm]

5. GlcNAc-anhMurNAc transport via diffusion (extracellular to periplasm)
   N-Acetyl-D-glucosamine(anhydrous)N-Acetylmuramic acid [extracellular space] <-> N-Acetyl-D-glucosamine(anhydrous)N-Acetylmuramic acid [periplasm]

6. L-asparagine transport via diffusion (extracellular to periplasm)
   L-Asparagine [extracellular space] <-> L-Asparagine [periplasm]

7. Arsenite transport via diffusion (extracellular to periplasm)
   Arsenite [extracellular space] <-> Arsenite [periplasm]

8. L-aspartate transport via diffusion (extracellular to periplasm)
   L-Aspartate [extracellular space] <-> L-Aspartate [periplasm]

9. Butyrate transport via diffusion (extracellular to periplasm)
   Butyrate (n-C4:0) [extracellular space] <-> Butyrate (n-C4:0) [periplasm]
   Genes: J8J02_RS02400 or pal

10. Calcium (Ca+2) transport via diffusion (extracellular to periplasm), EC 3.6.3.8
   Calcium [extracellular space] <-> Calcium [periplasm]
   Genes: J8J02_RS02400 or pal

11. Cadmium (Cd+2) transport via diffusion (extracellular to periplasm)
   Cadmium [extracellular space] <-> Cadmium [periplasm]
   Genes: J8J02_RS02400 or pal

12. Chloride (Cl-1) transport via diffusion (extracellular to periplasm)
   Chloride [extracellular space] <-> Chloride [periplasm]
   Genes: J8J02_RS02400 or pal

13. CO2 transport via diffusion (extracellular to periplasm)
   CO2 [extracellular space] <-> CO2 [periplasm]
   Genes: J8J02_RS02400 or pal

14. Cobalt (Co+2) transport via diffusion (extracellular to periplasm)
   Co2+ [extracellular space] <-> Co2+ [periplasm]
   Genes: J8J02_RS02400 or pal

15. Copper (Cu+2) transport via diffusion (extracellular to periplasm)
   Cu2+ [extracellular space] <-> Cu2+ [periplasm]
   Genes: J8J02_RS02400 or pal

16. 1,5-Diaminopentane transport via diffusion (extracellular to periplasm)
   1,5-Diaminopentane [extracellular space] <-> 1,5-Diaminopentane [periplasm]

17. Decanoate transport via diffusion (extracellular to periplasm)
   Decanoate (n-C10:0) [extracellular space] <-> Decanoate (n-C10:0) [periplasm]

18. D-lactate transport via diffusion (extracellular to periplasm)
   D-Lactate [extracellular space] <-> D-Lactate [periplasm]

19. Ethanol transport via diffusion (extracellular to periplasm)
   Ethanol [extracellular space] <-> Ethanol [periplasm]
   Genes: J8J02_RS02400 or pal

20. Iron (II) transport via diffusion (extracellular to periplasm)
   Fe2+ [extracellular space] <-> Fe2+ [periplasm]
   Genes: J8J02_RS02400 or pal

21. Formate transport via diffusion (extracellular to periplasm)
   Formate [extracellular space] <-> Formate [periplasm]
   Genes: J8J02_RS02400 or pal

22. D-glucuronat transport via diffusion (extracellular to periplasm)
   D-Glucuronate [extracellular space] <-> D-Glucuronate [periplasm]
   Genes: J8J02_RS02400 or pal

23. L-glutamine transport via diffusion (extracellular to periplasm)
   L-Glutamine [extracellular space] <-> L-Glutamine [periplasm]

24. Glycine betaine transport via diffusion (extracellular to periplasm)
   Glycine betaine [extracellular space] <-> Glycine betaine [periplasm]

25. Glycerol transport via diffusion (extracellular to periplasm)
   Glycerol [extracellular space] <-> Glycerol [periplasm]
   Genes: J8J02_RS02400 or pal

26. H2O transport via diffusion (extracellular to periplasm)
   H2O [extracellular space] <-> H2O [periplasm]
   Genes: J8J02_RS02400 or pal (can also be spontaneous)

27. H2s transport via diffusion (extracellular to periplasm)
   Hydrogen sulfide [extracellular space] <-> Hydrogen sulfide [periplasm]

28. Hydrogen transport via diffusion (extracellular to periplasm)
   H2 [extracellular space] <-> H2 [periplasm]
   Genes: J8J02_RS02400 or pal

29. Mercury (Hg+2) transport via diffusion (extracellular to periplasm)
   Hg2+ [extracellular space] <-> Hg2+ [periplasm]

30. Proton transport via diffusion (extracellular to periplasm)
   H+ [extracellular space] <-> H+ [periplasm]
   Genes: J8J02_RS02400 or pal

31. Hypoxanthine transport via diffusion (extracellular to periplasm)
   Hypoxanthine [extracellular space] <-> Hypoxanthine [periplasm]
   Genes: J8J02_RS02400 or pal

32. L-idonate transport via diffusion (extracellular to periplasm)
   L-Idonate [extracellular space] <-> L-Idonate [periplasm]

33. L-isoleucine transport via diffusion (extracellular to periplasm)
   L-Isoleucine [extracellular space] <-> L-Isoleucine [periplasm]
   Genes: J8J02_RS02400 or pal

34. Inositol transport via diffusion (extracellular to periplasm)
   Myo-Inositol [extracellular space] <-> Myo-Inositol [periplasm]

35. Potassium transport via diffusion (extracellular to periplasm)
   Potassium [extracellular space] <-> Potassium [periplasm]
   Genes: J8J02_RS02400 or pal

36. L-leucine transport via diffusion (extracellular to periplasm)
   L-Leucine [extracellular space] <-> L-Leucine [periplasm]
   Genes: J8J02_RS02400 or pal

37. L-lactate transport via diffusion (extracellular to periplasm)
   L-Lactate [extracellular space] <-> L-Lactate [periplasm]

38. L-lysine transport via diffusion (extracellular to periplasm)
   L-Lysine [extracellular space] <-> L-Lysine [periplasm]
   Genes: J8J02_RS02400 or pal

39. Methanol transport via diffusion (extracellular to periplasm)
   Methanol [extracellular space] <-> Methanol [periplasm]
   Genes: J8J02_RS02400 or pal

40. Magnesium (Mg+2) transport via diffusion (extracellular to periplasm)
   Magnesium [extracellular space] <-> Magnesium [periplasm]
   Genes: J8J02_RS02400 or pal

41. Manganese (Mn+2) transport via diffusion (extracellular to periplasm)
   Mn2+ [extracellular space] <-> Mn2+ [periplasm]
   Genes: J8J02_RS02400 or pal

42. Sodium transport via diffusion (extracellular to periplasm)
   Sodium [extracellular space] <-> Sodium [periplasm]
   Genes: J8J02_RS02400 or pal

43. Ammonia transport via diffusion (extracellular to periplasm)
   Ammonium [extracellular space] <-> Ammonium [periplasm]
   Genes: J8J02_RS02400 or pal (can also be spontaneous)

44. Nickel transport via diffusion (extracellular to periplasm)
   Nickel [extracellular space] <-> Nickel [periplasm]
   Genes: J8J02_RS02400 or pal

45. Nitrite transport via diffusion (extracellular to periplasm)
   Nitrite [extracellular space] <-> Nitrite [periplasm]
   Genes: J8J02_RS02400 or pal

46. Nitrate transport via diffusion (extracellular to periplasm)
   Nitrate [extracellular space] <-> Nitrate [periplasm]
   Genes: J8J02_RS02400 or pal

47. Octanoate transport via diffusion (extracellular to periplasm)
   Octanoate (n-C8:0) [extracellular space] <-> Octanoate (n-C8:0) [periplasm]

48. L-phenylalanine transport via diffusion (extracellular to periplasm)
   L-Phenylalanine [extracellular space] <-> L-Phenylalanine [periplasm]

49. Phosphate transport via diffusion (extracellular to periplasm)
   Phosphate [extracellular space] <-> Phosphate [periplasm]
   Genes: J8J02_RS02400 or pal

50. Propionate transport via diffusion
   Propionate (n-C3:0) [extracellular space] <-> Propionate (n-C3:0) [periplasm]
   Genes: J8J02_RS02400 or pal

51. L-Prolinylglycine transport via diffusion (extracellular to periplasm)
   L-Prolinylglycine [extracellular space] <-> L-Prolinylglycine [periplasm]

52. Pyruvate transport via diffusion (extracellular to periplasm)
   Pyruvate [extracellular space] <-> Pyruvate [periplasm]
   Genes: J8J02_RS02400 or pal

53. Quinate transport via diffusion (extracellular to periplasm)
   Quinate [extracellular space] <-> Quinate [periplasm]

54. Shikimate transport via diffusion (extracellular to periplasm)
   Shikimate [extracellular space] <-> Shikimate [periplasm]

55. Sulfite transport via diffusion (extracellular to periplasm)
   Sulfite [extracellular space] <-> Sulfite [periplasm]
   Genes: J8J02_RS02400 or pal

56. Sulfate transport via diffusion (extracellular to periplasm)
   Sulfate [extracellular space] <-> Sulfate [periplasm]
   Genes: J8J02_RS02400 or pal

57. Spermidine transport via diffusion (extracellular to periplasm)
   Spermidine [extracellular space] <-> Spermidine [periplasm]

58. Succinate transport via diffusion (extracellular to periplasm)
   Succinate [extracellular space] <-> Succinate [periplasm]

59. D-tartrate transport via diffusion (extracellular to periplasm)
   D-tartrate [extracellular space] <-> D-tartrate [periplasm]

60. L-tryptophan transport via diffusion (extracellular to periplasm)
   L-Tryptophan [extracellular space] <-> L-Tryptophan [periplasm]

61. Thiosulfate transport via diffusion (extracellular to periplasm)
   Thiosulfate [extracellular space] <-> Thiosulfate [periplasm]
   Genes: J8J02_RS02400 or pal

62. L-valine transport via diffusion (extracellular to periplasm)
   L-Valine [extracellular space] <-> L-Valine [periplasm]
   Genes: J8J02_RS02400 or pal

63. Zinc (Zn+2) transport via diffusion (extracellular to periplasm)
   Zinc [extracellular space] <-> Zinc [periplasm]
   Genes: J8J02_RS02400 or pal

Subsystem: Transport, Outer Membrane Porin